Butanoate metabolism in an organism or community that the file does not name
Subsystem of SRR9220470.asm1 (Gibbons-Lab/2021_microbiome_course_data), a genome-scale metabolic model of an organism or community that the file does not name. It holds 13 reactions and 10 genes.
The model file names no subsystems; reactions are grouped by the subsystem or pathway that their identifiers have in BiGG, VMH, KEGG or MetaCyc, so a group may be only a fragment of its pathway.

reaction | equation | compartment | EC | gene rule | PMID
ALCD4y: Alcohol dehydrogenase (butanol) NADP depnedent | Butanol + Nicotinamide adenine dinucleotide phosphate => Butanal + H+ + Nicotinamide adenine dinucleotide phosphate - reduced | cytosol | 1.1.1.-, 1.1.1.1, 1.1.1.188, 1.1.1.2, 1.1.1.21 | k141_15_359 | -
BTS: Butanol synthase | Butanal + H+ + Nicotinamide adenine dinucleotide - reduced <=> 1-Butanol + Nicotinamide adenine dinucleotide | cytosol | 1.1.1.- | k141_15_359 or k141_2_188 or k141_2_484 | -
BTS_nadph: Butanol synthase (NADPH) | Butanal + H+ + Nicotinamide adenine dinucleotide phosphate - reduced => 1-Butanol + Nicotinamide adenine dinucleotide phosphate | cytosol | 1.1.1.-, 1.1.1.1, 1.1.1.188, 1.1.1.2, 1.1.1.21 | k141_15_359 or k141_15_447 | -
BDH: 3-HYDROXYBUTYRATE-DEHYDROGENASE-RXN | (R)-3-Hydroxybutanoate + Nicotinamide adenine dinucleotide <=> Acetoacetate + H+ + Nicotinamide adenine dinucleotide - reduced | cytosol | 1.1.1.30 | k141_2_317 | -
BNOCA | Butanoyl-CoA + H+ + Nicotinamide adenine dinucleotide phosphate - reduced => Butanal + Coenzyme A + Nicotinamide adenine dinucleotide phosphate | cytosol | - | k141_15_359 | -
BTCOARx: Butyryl-coA reductase (NADH) | Butanoyl-CoA + H+ + Nicotinamide adenine dinucleotide - reduced => Butanal + Coenzyme A + Nicotinamide adenine dinucleotide | cytosol | 1.2.1.10, 1.2.1.57, 1.2.1.87 | k141_15_359 | -
BTDD_RR: R R  butanediol dehydrogenase | R R 2 3 Butanediol + Nicotinamide adenine dinucleotide <=> R Acetoin + H+ + Nicotinamide adenine dinucleotide - reduced | cytosol | 1.1.1.4 | k141_15_357 | -
BUTKr: Butyrate kinase | ATP + Butyrate (n-C4:0) <=> ADP + Butanoyl phosphate | cytosol | 2.7.2.7 | - | -
PBUTT: Phosphate butyryltransferase | Butanoyl-CoA + Phosphate <=> Butanoyl phosphate + Coenzyme A | cytosol | 2.3.1.19 | k141_2_252 | -
HBCO_nadp: 3-Hydroxybutanoyl-CoA:NADP+ oxidoreductase | Acetoacetyl-CoA + H+ + Nicotinamide adenine dinucleotide phosphate - reduced <=> (S)-3-Hydroxybutanoyl-CoA + Nicotinamide adenine dinucleotide phosphate | cytosol | 1.1.1.157, 1.1.1.35 | k141_2_239 | -
HCO3E: HCO3 equilibration reaction | CO2 + H2O <=> H+ + Bicarbonate | cytosol | 4.2.1.1 | k141_15_37 (can also be spontaneous) | -
HMGL_2 | Hydroxymethylglutaryl CoA => Acetoacetate + Acetyl-CoA | cytosol | - | k141_2_239 | -
AAAN | Acetaldehyde + Acetyl-CoA + H+ + Nicotinamide adenine dinucleotide - reduced <=> S-acetoin + Coenzyme A + Nicotinamide adenine dinucleotide | cytosol | - | k141_2_532 | -